Tetrahydrobiopterin metabolism in Bacillus wiedmannii MM3
Subsystem of AGORA2 Bacillus wiedmannii MM3, a genome-scale metabolic model of Bacillus wiedmannii MM3, version 2.01. It holds 5 reactions and 7 genes.

1. GTP Cyclohydrolase I, EC 3.5.4.16
   GTP + Water → 7,8-dihydroneopterin 3-triphosphate(4-) + Formate + proton  (cytosol)
   Genes: 526971.3.2055_1.peg
   Rhea 17476; KEGG R00424; MetaNetX MNXR100453

2. 6-Pyruvoyltetrahydropterin Synthase, EC 4.2.3.12
   7,8-dihydroneopterin 3-triphosphate(4-) → 6-pyruvoyl-5,6,7,8-tetrahydropterin + triphosphate(5-)  (cytosol)
   Genes: WP_000368411.1
   Rhea 22051; KEGG R04286; MetaNetX MNXR103331

3. Tetrahydrobiopterin-4A-Carbinolamine Dehydratase
   4a-hydroxytetrahydrobiopterin → 6,7-dihydrobiopterin + Water  (cytosol)
   Genes: WP_000979549.1 or BCERE0006_RS20745
   MetaNetX MNXR104802

4. 6, 7-Dihydropteridine Reductase, EC 1.5.1.34
   6,7-dihydrobiopterin + proton + Nicotinamide adenine dinucleotide - reduced → Nicotinamide adenine dinucleotide + 5,6,7,8-tetrahydrobiopterin  (cytosol)
   Genes: WP_000549364.1 or BCERE0006_RS13960 or WP_000600101.1
   MetaNetX MNXR97436

5. NADPH:6, 7-Dihydropteridine Oxidoreductase Ec:1.5.1.34
   6,7-dihydrobiopterin + proton + Nicotinamide adenine dinucleotide phosphate - reduced → Nicotinamide adenine dinucleotide phosphate + 5,6,7,8-tetrahydrobiopterin  (cytosol)
   Genes: WP_000549364.1 or WP_000600101.1 or BCERE0006_RS13960
   MetaNetX MNXR105334

Genes: WP_000549364.1, BCERE0006_RS13960, WP_000600101.1, 526971.3.2055_1.peg, WP_000368411.1, WP_000979549.1, BCERE0006_RS20745